Pathway: Homologous recombination - Mesorhizobium sp. ANAO-SY3R2
KEGG pathway mess03440
Organism: Mesorhizobium sp. ANAO-SY3R2 (Prokaryotes > Bacteria > Alphaproteobacteria > Mesorhizobium)
Genes are placed on KEGG's reference pathway by orthology. The organism may not use every step.
Class: Genetic Information Processing > Replication and repair

Genes:
  recJ (ABSY17_14625): (GenBank) single-stranded-DNA-specific exonuclease RecJ [K07462; EC 3.1.-.-]
  ABSY17_00040: single-stranded DNA-binding protein [K03111]
  ssb (ABSY17_12875): (GenBank) single-stranded DNA-binding protein [K03111]
  ssb (ABSY17_15105): (GenBank) single-stranded DNA-binding protein [K03111]
  recF (ABSY17_21120): (GenBank) DNA replication/repair protein RecF [K03629]
  recO (ABSY17_17805): (GenBank) DNA repair protein RecO [K03584]
  recR (ABSY17_20910): (GenBank) recombination mediator RecR [K06187]
  recA (ABSY17_15940): (GenBank) recombinase RecA [K03553]
  polA (ABSY17_22040): (GenBank) DNA polymerase I [K02335; EC 2.7.7.7]
  ruvA (ABSY17_05050): (GenBank) Holliday junction branch migration protein RuvA [K03550]
  ruvB (ABSY17_05045): (GenBank) Holliday junction branch migration DNA helicase RuvB [K03551; EC 5.6.2.4]
  ruvC (ABSY17_05070): (GenBank) crossover junction endodeoxyribonuclease RuvC [K01159; EC 3.1.21.10]
  recG (ABSY17_13160): (GenBank) ATP-dependent DNA helicase RecG [K03655; EC 5.6.2.4]
  dnaE (ABSY17_14495): (GenBank) DNA polymerase III subunit alpha [K02337; EC 2.7.7.7]
  dnaN (ABSY17_21115): (GenBank) DNA polymerase III subunit beta [K02338; EC 2.7.7.7]
  ABSY17_20925: DNA polymerase III subunit gamma/tau [K02343; EC 2.7.7.7]
  holA (ABSY17_24015): (GenBank) DNA polymerase III subunit delta [K02340; EC 2.7.7.7]
  ABSY17_13800: DNA polymerase III subunit delta' [K02341; EC 2.7.7.7]
  ABSY17_10280: 3'-5' exonuclease [K02342; EC 2.7.7.7]
  dnaQ (ABSY17_23945): (GenBank) DNA polymerase III subunit epsilon [K02342; EC 2.7.7.7]
  ABSY17_17480: DNA polymerase III subunit chi [K02339; EC 2.7.7.7]
  ABSY17_25365: primosomal protein N' [K04066; EC 5.6.2.4]
